548.605 (emmamglass/ProbioticsAndWomensHealth): Arginine and proline metabolism
Organism: Klebsiella aerogenes
40 reactions and 68 genes.
The model file names no subsystems; reactions are grouped by the subsystem or pathway that their identifiers have in BiGG, VMH, KEGG or MetaCyc, so a group may be only a fragment of its pathway.
The model names genes by KEGG entries, such as eae:EAE_20400. These are probably homologs, not this organism's own genes.

1. Succinyl-Coa:L-Arginine N2-Succinyltransferase, EC 2.3.1.109
   L-Arginine + Succinyl-CoA => N2-Succinyl-L-arginine + CoA + H+  (cytosol)
   Genes: eae:EAE_20400 or ear:CCG29618

2. N2-Succinyl-L-Arginine Iminohydrolase (Decarboxylating), EC 2.6.1.69, 3.5.3.23
   2 H2O + 2 H+ + N2-Succinyl-L-arginine => CO2 + 2 NH3 + N2-Succinyl-L-ornithine  (cytosol)
   Genes: eae:EAE_20390

3. N2-Succinyl-L-Ornithine:2-Oxoglutarate 5-Aminotransferase, EC 2.6.1.13, 2.6.1.81
   N2-Succinyl-L-ornithine + 2-Oxoglutarate <=> L-Glutamate + N-Succinyl-L-glutamate 5-semialdehyde  (cytosol)
   Genes: ear:CCG29799 or ear:CCG29617

4. Amino-Acid N-Acetyltransferase, EC 2.3.1.1
   Acetyl-CoA + L-Glutamate => N-Acetyl-L-glutamate + CoA + H+  (cytosol)
   Genes: saga:M5M_13605 or soi:I872_01390 or cct:CC1_23160 or spri:SPRI_3396 or eae:EAE_02090 or nth:Nther_2394 or alus:STSP2_02017 or dsy:DSY1415 or shy:SHJG_6234 or hco:LOKO_00535

5. ACETYLGLUTKIN-RXN, EC 2.7.2.8
   ATP + N-Acetyl-L-glutamate <=> n-acetylglutamyl-phosphate + ADP  (cytosol)
   Genes: eae:EAE_07650

6. N-Acetyl-G-Glutamyl-Phosphate Reductase, Irreversible, Mitochondrial, EC 1.2.1.38
   NADPH + H+ + n-acetylglutamyl-phosphate <=> NADP + Phosphate + 2-Acetamido-5-oxopentanoate  (cytosol)
   Genes: ear:CCG32475

7. 2-N-acetyl-L-ornithine:2-oxoglutarate 5-aminotransferase, EC 2.6.1.11
   2-Oxoglutarate + N-Acetylornithine <=> 2-Acetamido-5-oxopentanoate + L-Glutamate  (cytosol)
   Genes: eae:EAE_05085

8. 4-(Glutamylamino)butanoate amidohydrolase, EC 3.5.1.94
   gamma-Glutamyl-GABA + H2O <=> GABA + L-Glutamate  (cytosol)
   Genes: eae:EAE_15930

9. N-Succinyl-L-Glutamate Amidohydrolase, EC 3.5.1.96
   N-Succinyl-L-glutamate + H2O <=> L-Glutamate + Succinate  (cytosol)
   Genes: ear:CCG29620 or ear:CCG29803

10. putrescine:2-oxoglutarate aminotransferase, EC 2.6.1.29, 2.6.1.82
   2-Oxoglutarate + Putrescine <=> 4-Aminobutanal + L-Glutamate  (cytosol)
   Genes: ear:CCG33216

11. glutamate putrescine ligase, EC 6.3.1.11
   ATP + L-Glutamate + Putrescine => gamma-L-Glutamylputrescine + ADP + Phosphate + H+  (cytosol)
   Genes: eae:EAE_15935

12. rxn05124, EC 1.4.3.-, 1.4.3.M3
   gamma-L-Glutamylputrescine + H2O + O2 => gamma-glutamyl-gamma-butyraldehyde + H2O2 + NH3  (cytosol)
   Genes: eae:EAE_15915 or eae:EAE_13410 or bac:BamMC406_5161

13. rxn05126, EC 1.2.1.-
   H2O + NAD + gamma-glutamyl-gamma-butyraldehyde <=> gamma-Glutamyl-GABA + NADH + 2 H+  (cytosol)
   Genes: eae:EAE_03385 or ear:CCG30723

14. gamma-glutamyl-gamma aminobutyric acid dehydrogenase, EC 1.2.1.-
   H2O + NADP + gamma-glutamyl-gamma-butyraldehyde <=> NADPH + 2 H+ + gamma-Glutamyl-GABA  (cytosol)
   Genes: eae:EAE_03385 or ear:CCG30723

15. L-Glutamate 5-semialdehyde:NAD+ oxidoreductase, EC 1.2.1.88, 1.5.1.12
   H2O + NAD + L-Glutamate5-semialdehyde <=> NADH + L-Glutamate + 2 H+  (cytosol)
   Genes: eae:EAE_16050

16. ATP-L-glutamate 5-phosphotransferase, EC 2.7.2.11
   ATP + L-Glutamate <=> ADP + L-Glutamyl 5-phosphate  (cytosol)
   Genes: eae:EAE_12155

17. Glutamate-5-Semialdehyde Dehydrogenase, Glyoxysome, EC 1.2.1.41
   L-Glutamyl 5-phosphate + NADPH + H+ => L-Glutamate5-semialdehyde + NADP + Phosphate  (cytosol)
   Genes: ear:CCG31557

18. L-erythro-4-Hydroxyglutamate:2-oxoglutarate aminotransferase, EC 2.6.1.1, 2.6.1.23
   (2S,4R)-2-amino-4-hydroxypentanedioate + 2-Oxoglutarate <=> (2R)-2-hydroxy-4-oxopentanedioate + L-Glutamate  (cytosol)
   Genes: eae:EAE_15240

19. putrescine:pyruvate aminotransferase, EC 2.6.1.-, 2.6.1.113, 2.6.1.29
   Pyruvate + Putrescine <=> L-Alanine + 4-Aminobutanal  (cytosol)
   Genes: eae:EAE_03390

20. 1-pyrroline dehydrogenase, EC 1.2.1.-, 1.2.1.19, 1.2.1.3
   H2O + NAD + 4-Aminobutanal <=> NADH + 2 H+ + GABA  (cytosol)
   Genes: eae:EAE_20130

21. N-Succinyl-L-Glutamate 5-Semialdehyde:Nad+ Oxidoreductase, EC 1.2.1.-, 1.2.1.71
   N-Succinyl-L-glutamate 5-semialdehyde + H2O + NAD <=> NADH + 2 H+ + N-Succinyl-L-glutamate  (cytosol)
   Genes: eae:EAE_21590 or eae:EAE_20395

22. 4-Guanidinobutanamide amidohydrolase, EC 3.5.1.4
   4-Guanidinobutanamide + H2O => 4-Guanidinobutanoate + NH3  (cytosol)
   Genes: vei:Veis_0353 or mvq:MYVA_1393 or eae:EAE_02310 or ear:CCG31957 or lagg:B0E33_10030 or lxl:KDY119_03100

23. carbamoyl-phosphate:N2-acetyl-L-ornithine carbamoyltransferase, EC 2.1.3.9
   N-Acetylornithine + Carbamoylphosphate => N-Acetyl-L-citrulline + Phosphate + H+  (cytosol)
   Genes: bpj:B2904_orf2101

24. N-acetyl-L-citrulline amidohydrolase, EC 3.5.1.16
   H2O + N-Acetyl-L-citrulline <=> Acetate + Citrulline  (cytosol)
   Genes: eae:EAE_03350 or eae:EAE_07640

25. 2-N-acetyl-L-ornithine amidohydrolase, EC 3.5.1.14, 3.5.1.16
   H2O + N-Acetylornithine <=> Acetate + Ornithine  (cytosol)
   Genes: eae:EAE_03350 or eae:EAE_07640

26. Carbamoyl-phosphate:L-ornithine carbamoyltransferase, EC 2.1.3.3
   Ornithine + Carbamoylphosphate => Citrulline + Phosphate + H+  (cytosol)
   Genes: eae:EAE_09735

27. Ornithine Decarboxylase, EC 4.1.1.17
   Ornithine + H+ => CO2 + Putrescine  (cytosol)
   Genes: ear:CCG33338 or eae:EAE_02485 or nsh:GXM_10276

28. Acetyl-Coa:Putrescine N-Acetyltransferase, EC 2.3.1.57
   Putrescine + Acetyl-CoA => N-Acetylputrescine + CoA + H+  (cytosol)
   Genes: fno:Fnod_1206 or lut:Lupro_00030 or sje:AAV35_000985 or eae:EAE_18400 or nac:AQV86_03820

29. ARGINASE-RXN, EC 3.5.3.1
   H2O + L-Arginine <=> Ornithine + Urea  (cytosol)
   Genes: eae:EAE_19625

30. L-Ornithine Ammonia-Lyase (Cyclizing; L-Proline-Forming), EC 4.3.1.12
   Ornithine => L-Proline + NH3  (cytosol)
   Genes: car:cauri_1343

31. Proline Racemase, EC 5.1.1.4
   L-Proline => D-Proline  (cytosol)
   Genes: apra:G3A50_21160 or hdi:HDIA_0807

32. 1-pyrroline-5-carboxylate reductase, EC 1.5.1.2
   NADP + L-Proline <=> 1-Pyrroline-5-carboxylate + NADPH + 2 H+  (cytosol)
   Genes: fpla:A4U99_07255 or aka:TKWG_11425 or ear:CCG31501

33. 1-pyrroline-5-carboxylate reductase, EC 1.5.1.2
   NAD + L-Proline <=> NADH + 2 H+ + 1-Pyrroline-5-carboxylate  (cytosol)
   Genes: fpla:A4U99_07255 or aka:TKWG_11425 or ear:CCG31501

34. Urea-1-carboxylate amidohydrolase, EC 3.5.1.54
   Allophanate + H2O + 3 H+ => 2 CO2 + 2 NH3  (cytosol)
   Genes: acb:A1S_1269 or ndp:E2C04_14660 or rle:pRL100433

35. ARGDC, EC 4.1.1.19
   L-Arginine + H+ <=> CO2 + Agmatine  (cytosol)
   Genes: eae:EAE_03080

36. Agmatinase, EC 3.5.3.11
   Agmatine + H2O => Urea + Putrescine  (cytosol)
   Genes: eae:EAE_03070

37. HPROa, EC 1.5.1.2
   trans-4-Hydroxy-L-proline + NAD <=> 3-Hydroxy-L-1-pyrroline-5-carboxylate + NADH + 2 H+  (cytosol)
   Genes: fpla:A4U99_07255 or aka:TKWG_11425 or ear:CCG31501

38. L-hydroxyproline dehydrogenase (NADP), EC 1.5.1.2
   NADP + trans-4-Hydroxy-L-proline <=> NADPH + 2 H+ + 3-Hydroxy-L-1-pyrroline-5-carboxylate  (cytosol)
   Genes: fpla:A4U99_07255 or aka:TKWG_11425 or ear:CCG31501

39. Creatinine iminohydrolase, EC 3.5.4.1, 3.5.4.21
   Creatinine + H2O + H+ <=> N-Methylhydantoin + NH3  (cytosol)
   Genes: hadh:FRZ61_25300 or ear:CCG32973

40. L-erythro-4-Hydroxyglutamate:NAD+ oxidoreductase, EC 1.5.1.12, 1.5.99.8
   4-Hydroxy-L-glutamate + NADH + 2 H+ <=> L-4-Hydroxyglutamatesemialdehyde + H2O + NAD  (cytosol)
   Genes: eae:EAE_16050

Genes: eae:EAE_20400, ear:CCG29618, saga:M5M_13605, soi:I872_01390, cct:CC1_23160, spri:SPRI_3396, eae:EAE_02090, nth:Nther_2394, alus:STSP2_02017, dsy:DSY1415, shy:SHJG_6234, hco:LOKO_00535, eae:EAE_15930, apra:G3A50_21160, hdi:HDIA_0807, eae:EAE_15915, eae:EAE_13410, bac:BamMC406_5161, vei:Veis_0353, mvq:MYVA_1393, eae:EAE_02310, ear:CCG31957, lagg:B0E33_10030, lxl:KDY119_03100, eae:EAE_03385, ear:CCG30723, ear:CCG29620, ear:CCG29803, eae:EAE_09735, fno:Fnod_1206, lut:Lupro_00030, sje:AAV35_000985, eae:EAE_18400, nac:AQV86_03820, ear:CCG33216, eae:EAE_03390, eae:EAE_21590, eae:EAE_20395, eae:EAE_03070, bpj:B2904_orf2101, acb:A1S_1269, ndp:E2C04_14660, rle:pRL100433, eae:EAE_03080, ear:CCG29799, ear:CCG29617, fpla:A4U99_07255, aka:TKWG_11425, ear:CCG31501, ear:CCG33338, eae:EAE_02485, nsh:GXM_10276, eae:EAE_20390, eae:EAE_07650, eae:EAE_19625, ear:CCG31557, hadh:FRZ61_25300, ear:CCG32973, eae:EAE_15935, eae:EAE_05085, car:cauri_1343, eae:EAE_20130, eae:EAE_16050, eae:EAE_03350, eae:EAE_07640, ear:CCG32475, eae:EAE_12155, eae:EAE_15240